Cardiolipin Biosynthesis CL(a-13:0/14:0/a-17:0/i-24:0) (SMP0309475)

Organism: Mus musculus
Category: Metabolite Pathway / Metabolic

Summary
Cardiolipin (CL) is an important component of the inner mitochondrial membrane where it constitutes about 20% of the total lipid composition. It is essential for the optimal function of numerous enzymes that are involved in mitochondrial energy metabolism (Wikipedia). Cardiolipin biosynthesis occurs mainly in the mitochondria, but there also exists an alternative synthesis route for CDP-diacylglycerol that takes place in the endoplasmic reticulum. This second route may supplement this pathway. All membrane-localized enzymes are coloured dark green in the image. First, dihydroxyacetone phosphate (or glycerone phosphate) from glycolysis is used by the cytosolic enzyme glycerol-3-phosphate dehydrogenase [NAD(+)] to synthesize sn-glycerol 3-phosphate. Second, the mitochondrial outer membrane enzyme glycerol-3-phosphate acyltransferase esterifies an acyl-group to the sn-1 position of sn-glycerol 3-phosphate to form 1-acyl-sn-glycerol 3-phosphate (lysophosphatidic acid or LPA). Third, the enzyme 1-acyl-sn-glycerol-3-phosphate acyltransferase converts LPA into phosphatidic acid (PA or 1,2-diacyl-sn-glycerol 3-phosphate) by esterifying an acyl-group to the sn-2 position of the glycerol backbone. PA is then transferred to the inner mitochondrial membrane to continue cardiolipin synthesis. Fourth, magnesium-dependent phosphatidate cytidylyltransferase catalyzes the conversion of PA into CDP-diacylglycerol. Fifth, CDP-diacylglycerol--glycerol-3-phosphate 3-phosphatidyltransferase synthesizes phosphatidylglycerophosphate (PGP). Sixth, phosphatidylglycerophosphatase and protein-tyrosine phosphatase dephosphorylates PGP to form phosphatidylglycerol (PG). Last, cardiolipin synthase catalyzes the synthesis of cardiolipin by transferring a phosphatidyl group from a second CDP-diacylglycerol to PG. It requires a divalent metal cation cofactor.

References
PMID 3027100, PMID 3755721, PMID 3015943, PMID 1721057, PMID 16682971, PMID 16141072